Pseudomonas putida KT2440 (matthiaskoenig/cy3sbml): Tyrosine metabolism
Organism: Pseudomonas putida KT2440
4 reactions.
The model file names no subsystems; reactions are grouped by the subsystem or pathway that their identifiers have in BiGG, VMH, KEGG or MetaCyc, so a group may be only a fragment of its pathway.

1. R 4 Hydroxyphenylpyruvateoxygen - oxidoreductase, EC 1.13.11.27
   O2 + 3-(4-Hydroxyphenyl)pyruvate -> CO2 + M Homogentisate -  (cytosol)

2. R Homogentisateoxygen 1 2 - oxidoreductase-decyclizing, EC 1.13.11.5
   O2 + M Homogentisate - -> H+ + M 4 Maleylacetoacetate -  (cytosol)

3. R maleylacetoacetate - isomerase, EC 5.2.1.2
   M 4 Maleylacetoacetate - -> M 4 Fumarylacetoacetate -  (cytosol)

4. R - fumarylacetoacetase, EC 3.7.1.2
   H2O + M 4 Fumarylacetoacetate - -> Fumarate + H+ + Acetoacetate  (cytosol)